One subsystem of Rhodopseudomonas_palustris_CGA009_SEED_model (yw595/SEED), a genome-scale metabolic model of Rhodopseudomonas palustris CGA009: 14 reactions and 14 genes.

1. L-threonine ammonia-lyase, EC 4.3.1.19
   L-Threonine -> NH3 + 2-Oxobutyrate  (cytosol)
   Genes: peg.3947

2. (S)-2-Aceto-2-hydroxybutanoate pyruvate-lyase (carboxylating), EC 2.2.1.6
   2-Oxobutyrate + 2-Hydroxyethyl-ThPP <-> TPP + 2-Aceto-2-hydroxybutanoate  (cytosol)
   Genes: peg.2019 and peg.2020

3. pyruvate:thiamin diphosphate acetaldehydetransferase, EC 1.2.4.1
   Pyruvate + TPP + H+ -> CO2 + 2-Hydroxyethyl-ThPP  (cytosol)
   Genes: (peg.2019 and peg.2020) or (peg.2850 and peg.2851) or (peg.3098)

4. 2-Acetolactate pyruvate-lyase (carboxylating), EC 2.2.1.6
   TPP + ALCTT <-> Pyruvate + 2-Hydroxyethyl-ThPP  (cytosol)
   Genes: peg.2019 and peg.2020

5. (S)-2-Aceto-2-hydroxybutanoate:NADP+ oxidoreductase (isomerizing), EC 1.1.1.86
   2-Aceto-2-hydroxybutanoate <-> (R)-3-Hydroxy-3-methyl-2-oxopentanoate  (cytosol)
   Genes: peg.2023

6. (R)-2,3-Dihydroxy-3-methylpentanoate:NADP+ oxidoreductase, EC 1.1.1.86
   NADP + 2,3-Dihydroxy-3-methylvalerate <-> NADPH + H+ + (R)-3-Hydroxy-3-methyl-2-oxopentanoate  (cytosol)
   Genes: peg.2023

7. (R)-2,3-Dihydroxy-3-methylbutanoate:NADP+ oxidoreductase, EC 1.1.1.86
   NADP + 2,3-Dihydroxy-isovalerate <-> NADPH + H+ + 2-Oxo-3-hydroxyisovalerate  (cytosol)
   Genes: peg.2023

8. 2-Acetolactate methylmutase, EC 5.4.99.3
   ALCTT <-> 2-Oxo-3-hydroxyisovalerate  (cytosol)
   Genes: peg.2023

9. 2,3-Dihydroxy-3-methylbutanoate hydro-lyase, EC 4.2.1.9
   2,3-Dihydroxy-isovalerate -> H2O + 3-Methyl-2-oxobutanoate  (cytosol)
   Genes: (peg.1455) or (peg.2329)

10. 3-Carboxy-3-hydroxy-4-methylpentanoate 3-methyl-2-oxobutanoate-lyase, EC 4.1.3.12
   H2O + Acetyl-CoA + 3-Methyl-2-oxobutanoate -> CoA + H+ + 2-Isopropylmalate  (cytosol)
   Genes: (peg.2034) or (peg.4642)

11. 2-Isopropylmalate hydro-lyase, EC 4.2.1.33
   2-Isopropylmalate <-> H2O + 2-Isopropylmaleate  (cytosol)
   Genes: (peg.232) or (peg.237)

12. 3-Isopropylmalate hydro-lyase, EC 4.2.1.33
   3-Isopropylmalate <-> H2O + 2-Isopropylmaleate  (cytosol)
   Genes: peg.232 and peg.237

13. (R)-2,3-Dihydroxy-3-methylpentanoate hydro-lyase, EC 4.2.1.9
   2,3-Dihydroxy-3-methylvalerate -> H2O + 3MOP  (cytosol)
   Genes: (peg.1455) or (peg.2329)

14. 3-Isopropylmalate:NAD+ oxidoreductase, EC 1.1.1.85
   NAD + 3-Isopropylmalate <-> NADH + H+ + 2-isopropyl-3-oxosuccinate  (cytosol)
   Genes: peg.224

Subsystem: Branched-Chain Amino Acid Biosynthesis